Nitrotoluene degradation in Mannheimia haemolytica USDA-ARS-USMARC-183
Subsystem of Path2Models BMID000000142755, a genome-scale metabolic model of Mannheimia haemolytica USDA-ARS-USMARC-183. It holds 3 reactions and 1 gene.
The model assigns no subsystems; reactions are grouped by the KEGG pathway of their KEGG reaction, so a group may be only a fragment of its pathway. Arrows are two-way because the pipeline did not curate directions.

1. R08042, EC 1.-.-.-
   H2O + 2-hydroxylamino-4,6-dinitrotoluene + 2 NAD(+) ⇌ 2 H(+) + 2 NADH(2-) + 2,4,6-trinitrotoluene  (intracellular)
   Genes: D650_13450
   KEGG R08042

2. R08017, EC 1.-.-.-
   2 H(+) + 2 NADH(2-) + 2,4,6-trinitrotoluene ⇌ 4-hydroxylamino-2,6-dinitrotoluene + H2O + 2 NAD(+)  (intracellular)
   Genes: D650_13450
   KEGG R08017

3. R08014, EC 1.-.-.-, 1.7.1.-
   2 H(+) + 2,4,6-trinitrotoluene + 2 NADPH ⇌ 4-hydroxylamino-2,6-dinitrotoluene + H2O + 2 NADP(+)  (intracellular)
   Genes: D650_13450
   KEGG R08014